# Biotin metabolism - Yersinia pestis Angola
KEGG pathway ypg00780
Organism: Yersinia pestis Angola (Prokaryotes > Bacteria > Enterobacteria > Yersinia)
Genes are placed on KEGG's reference pathway by orthology. The organism may not use every step.
Class: Metabolism > Metabolism of cofactors and vitamins

Biotin biosynthesis, pimeloyl-ACP/CoA => biotin (module M00123, complete in this genome):
Step 1: Pimeloyl-[acyl-carrier protein] => 8-Amino-7-oxononanoate. Pimeloyl-[acyl-carrier protein] + L-Alanine <=> 8-Amino-7-oxononanoate + Acyl-carrier protein + CO2 (R10124, EC 2.3.1.47). Catalysed by 8-amino-7-oxononanoate synthase: bioF (YpAngola_A1426).
Step 2: New starting compound: Pimeloyl-CoA => 8-Amino-7-oxononanoate. Pimeloyl-CoA + L-Alanine <=> 8-Amino-7-oxononanoate + CoA + CO2 (R03210, EC 2.3.1.47). Catalysed by 8-amino-7-oxononanoate synthase: bioF.
Step 3: 8-Amino-7-oxononanoate => 7,8-Diaminononanoate. S-Adenosyl-L-methionine + 8-Amino-7-oxononanoate <=> S-Adenosyl-4-methylthio-2-oxobutanoate + 7,8-Diaminononanoate (R03231, EC 2.6.1.62). Catalysed by adenosylmethionine---8-amino-7-oxononanoate aminotransferase: bioA (YpAngola_A1424).
Step 4: 7,8-Diaminononanoate => Dethiobiotin. ATP + 7,8-Diaminononanoate + CO2 <=> ADP + Orthophosphate + Dethiobiotin (R03182, EC 6.3.3.3). Catalysed by dethiobiotin synthetase: bioD2 (YpAngola_A1428).
Step 5: Dethiobiotin => Biotin. Dethiobiotin + Sulfur donor + 2 S-Adenosyl-L-methionine + 2 e- + 2 H+ <=> Biotin + 2 L-Methionine + 2 5'-Deoxyadenosine (R01078, EC 2.8.1.6). Catalysed by biotin synthase: bioB (YpAngola_A1425).

Pimeloyl-ACP biosynthesis, BioC-BioH pathway, malonyl-ACP => pimeloyl-ACP (module M00572, partly present):
Step 1: Malonyl-[acyl-carrier protein] => Malonyl-[acp] methyl ester. S-Adenosyl-L-methionine + Malonyl-[acyl-carrier protein] <=> S-Adenosyl-L-homocysteine + Malonyl-[acp] methyl ester (R09543, EC 2.1.1.197). Catalysed by malonyl-CoA O-methyltransferase: bioC (YpAngola_A1427).
Step 2: Malonyl-[acp] methyl ester => 3-Ketoglutaryl-[acp] methyl ester. Malonyl-[acp] methyl ester + Malonyl-[acyl-carrier protein] <=> 3-Ketoglutaryl-[acp] methyl ester + CO2 + Acyl-carrier protein (R10115, EC 2.3.1.179, 2.3.1.41). Catalysed by 3-oxoacyl-[acyl-carrier-protein] synthase I: fabB (YpAngola_A0371), YpAngola_A2967; 3-oxoacyl-[acyl-carrier-protein] synthase II: fabF (YpAngola_A3497).
Step 3: 3-Ketoglutaryl-[acp] methyl ester => 3-Hydroxyglutaryl-[acp] methyl ester. 3-Ketoglutaryl-[acp] methyl ester + NADPH + H+ <=> 3-Hydroxyglutaryl-[acp] methyl ester + NADP+ (R10116, EC 1.1.1.100). Catalysed by 3-oxoacyl-[acyl-carrier protein] reductase: fabG (YpAngola_A3499), YpAngola_A2968.
Step 4: 3-Hydroxyglutaryl-[acp] methyl ester => Enoylglutaryl-[acp] methyl ester. 3-Hydroxyglutaryl-[acp] methyl ester <=> Enoylglutaryl-[acp] methyl ester + H2O (R10117, EC 4.2.1.59). Catalysed by 3-hydroxyacyl-[acyl-carrier-protein] dehydratase: fabZ (YpAngola_A3424).
Step 5: Enoylglutaryl-[acp] methyl ester => Glutaryl-[acp] methyl ester. Reaction R10118. No gene is listed for this step.
Step 6: Glutaryl-[acp] methyl ester => 3-Ketopimeloyl-[acp] methyl ester. Glutaryl-[acp] methyl ester + Malonyl-[acyl-carrier protein] <=> 3-Ketopimeloyl-[acp] methyl ester + CO2 + Acyl-carrier protein (R10119, EC 2.3.1.179, 2.3.1.41). Catalysed by 3-oxoacyl-[acyl-carrier-protein] synthase I: fabB, YpAngola_A2967; 3-oxoacyl-[acyl-carrier-protein] synthase II: fabF.
Step 7: 3-Ketopimeloyl-[acp] methyl ester => 3-Hydroxypimeloyl-[acp] methyl ester. 3-Ketopimeloyl-[acp] methyl ester + NADPH + H+ <=> 3-Hydroxypimeloyl-[acp] methyl ester + NADP+ (R10120, EC 1.1.1.100). Catalysed by 3-oxoacyl-[acyl-carrier protein] reductase: fabG, YpAngola_A2968.
Step 8: 3-Hydroxypimeloyl-[acp] methyl ester => Enoylpimeloyl-[acp] methyl ester. 3-Hydroxypimeloyl-[acp] methyl ester <=> Enoylpimeloyl-[acp] methyl ester + H2O (R10121, EC 4.2.1.59). Catalysed by 3-hydroxyacyl-[acyl-carrier-protein] dehydratase: fabZ.
Step 9: Enoylpimeloyl-[acp] methyl ester => Pimeloyl-[acyl-carrier protein] methyl ester. Reaction R10122. No gene is listed for this step.
Step 10: Pimeloyl-[acyl-carrier protein] methyl ester => Pimeloyl-[acyl-carrier protein]. Pimeloyl-[acyl-carrier protein] methyl ester + H2O <=> Pimeloyl-[acyl-carrier protein] + Methanol (R09725, EC 3.1.1.85). Catalysed by pimeloyl-[acyl-carrier protein] methyl ester esterase: bioH (YpAngola_A3748).

Further reactions:
- 8-Amino-7-(carboxyamino)nonanoate => Dethiobiotin. 8-Amino-7-(carboxyamino)nonanoate + ATP <=> Dethiobiotin + ADP + Orthophosphate (R12934, EC 6.3.3.3). Catalysed by dethiobiotin synthetase: bioD2.
- Biotin => Biotinyl-5'-AMP. ATP + Biotin <=> Diphosphate + Biotinyl-5'-AMP (R01074, EC 6.3.4.15). Catalysed by BirA family transcriptional regulator, biotin operon repressor / biotin---[acetyl-CoA-carboxylase] ligase: birA (YpAngola_A3396).
- Biotinyl-5'-AMP => Holo-[carboxylase]. Biotinyl-5'-AMP + Apo-[carboxylase] <=> AMP + Holo-[carboxylase] (R05145, EC 6.3.4.15). Catalysed by BirA family transcriptional regulator, biotin operon repressor / biotin---[acetyl-CoA-carboxylase] ligase: birA.
- Biotin sulfoxide => Biotin. Biotin sulfoxide + NADPH + H+ <=> Biotin + NADP+ + H2O (R10127, EC 1.-.-.-). Catalysed by biotin/methionine sulfoxide reductase: YpAngola_A3247.

Modules complete in this genome:
- Biotin biosynthesis, pimeloyl-ACP/CoA => biotin (M00123)
